MAG4 (Sahak212/metabolic_models): methanol oxidation to formaldehyde IV
Organism: an organism or community that the file does not name
3 reactions and 1 gene.

- 2 H2O2 => 2 H2O + O2 in the cytosol. hydrogen-peroxide:hydrogen-peroxide oxidoreductase (EC 1.11.1.6, 1.11.1.21), encoded by contig_4_872829_870661.
- H2O2 + Methanol => 2 H2O + Formaldehyde in the cytosol. methanol:hydrogen-peroxide oxidoreductase (EC 1.11.1.6, 1.11.1.21), encoded by contig_4_872829_870661.
- 4 O2 + 2 3-Hydroxyanthranilate => 2 H+ + 2 H2O2 + 2 O2- + Cinnavalininate in the cytosol. Hydorogen-peroxide:hydrogen-peroxide oxidoreductase (EC 1.11.1.6, 1.11.1.21), encoded by contig_4_872829_870661.